One subsystem of AGORA 1.03 Yokenella regensburgei ATCC 43003, a genome-scale metabolic model of Yokenella regensburgei ATCC 43003: 9 reactions and 14 genes.

reaction | equation | compartment | EC | gene rule | PMID
Alanyl Aminopeptidase (Cys-Gly) | L-cysteinylglycine + Water → L-cysteine + Glycine | cytosol | 3.4.11.1, 3.4.11.2, 3.4.11.23 | g.23117.CDS.239 or (g.23117.CDS.4289 or g.23117.CDS.355) or g.23117.CDS.1989 or g.23117.CDS.2045 or g.23117.CDS.2312 or g.23117.CDS.4373 or g.23117.CDS.2312 | -
Gamma-Glutamylcysteine Synthetase | ATP + L-cysteine + L-glutamate(1-) → ADP + gamma-L-Glutamyl-L-cysteine + proton + hydrogenphosphate | cytosol | 6.3.2.2 | g.23117.CDS.906 | -
Glutathione Synthetase | ATP + gamma-L-Glutamyl-L-cysteine + Glycine → ADP + Reduced glutathione + proton + hydrogenphosphate | cytosol | 6.3.2.3 | g.23117.CDS.1267 | -
Glutathione Peroxidase | 2 Reduced glutathione + Hydrogen peroxide → Oxidized glutathione + 2 Water | cytosol | - | g.23117.CDS.3122 or g.23117.CDS.3122 | -
glutathione disulfide reductase | 2 Reduced glutathione + Nicotinamide adenine dinucleotide phosphate ⇌ Oxidized glutathione + proton + Nicotinamide adenine dinucleotide phosphate - reduced | cytosol | - | g.23117.CDS.1636 or g.23117.CDS.821 | -
5-Oxoproline Amidohydrolase (ATP-Hydrolysing) (Ir) | 5-oxoprolinate + ATP + 2 Water → ADP + L-glutamate(1-) + proton + hydrogenphosphate | cytosol | - | g.23117.CDS.1612 | -
(5-Glutamyl)-peptide:amino-acid 5-glutamyltransferase | L-3-Cyanoalanine + L-glutamate(1-) + proton ⇌ gamma-Glutamyl-beta-cyanoalanine + Water | cytosol | - | g.23117.CDS.1039 | -
(5-Glutamyl)-peptide:amino-acid 5-glutamyltransferase | L-3-Cyanoalanine + L-glutamate(1-) + 2 proton → gamma-Glutamyl-3-aminopropiononitrile + carbon dioxide + Water | cytosol | - | g.23117.CDS.1039 | -
Gamma-glutamyltransferase | L-cysteinylglycine + L-glutamate(1-) → Reduced glutathione + Water | cytosol | - | g.23117.CDS.1039 | -

Genes: g.23117.CDS.1039, g.23117.CDS.239, g.23117.CDS.4289, g.23117.CDS.355, g.23117.CDS.1989, g.23117.CDS.2045, g.23117.CDS.2312, g.23117.CDS.4373, g.23117.CDS.906, g.23117.CDS.3122, g.23117.CDS.1636, g.23117.CDS.821, g.23117.CDS.1267, g.23117.CDS.1612

Subsystem: Glutathione metabolism